# Biosynthesis of cofactors - Polypterus senegalus (gray bichir)
KEGG pathway psex01240
Organism: Polypterus senegalus (gray bichir) (Eukaryotes > Animals > Fishes > other Actinopterygii)
Genes are placed on KEGG's reference pathway by orthology. The organism may not use every step.
Class: Pathway map

[NAD biosynthesis, tryptophan => quinolinate => NAD (module M00912, complete in this genome)]
1) L-Tryptophan => L-Formylkynurenine. L-Tryptophan + Oxygen <=> L-Formylkynurenine (R00678, EC 1.13.11.11, 1.13.11.52). Catalysed by tryptophan 2,3-dioxygenase: 120527163; indoleamine 2,3-dioxygenase: 120539301, ido1 (120539486).
2) L-Formylkynurenine => L-Kynurenine. L-Formylkynurenine + H2O <=> Formate + L-Kynurenine (R01959, EC 3.5.1.9). Catalysed by arylformamidase: afmid (120517294).
3) L-Kynurenine => 3-Hydroxy-L-kynurenine. L-Kynurenine + Oxygen + NADPH + H+ <=> 3-Hydroxy-L-kynurenine + NADP+ + H2O (R01960, EC 1.14.13.9). Catalysed by kynurenine 3-monooxygenase: 120516669.
4) 3-Hydroxy-L-kynurenine => 3-Hydroxyanthranilate. 3-Hydroxy-L-kynurenine + H2O <=> 3-Hydroxyanthranilate + L-Alanine (R02668, EC 3.7.1.3). Catalysed by kynureninase: kynu (120531708).
5) 3-Hydroxyanthranilate => 2-Amino-3-carboxymuconate semialdehyde. 3-Hydroxyanthranilate + Oxygen <=> 2-Amino-3-carboxymuconate semialdehyde (R02665, EC 1.13.11.6). Catalysed by 3-hydroxyanthranilate 3,4-dioxygenase: haao (120516644).
6) 2-Amino-3-carboxymuconate semialdehyde => Quinolinate. Quinolinate + H2O <=> 2-Amino-3-carboxymuconate semialdehyde (R04293). Non-enzymatic.
7) Quinolinate => Nicotinate D-ribonucleotide. Nicotinate D-ribonucleotide + Diphosphate + CO2 <=> Quinolinate + 5-Phospho-alpha-D-ribose 1-diphosphate (R03348, EC 2.4.2.19). Catalysed by nicotinate-nucleotide pyrophosphorylase (carboxylating): 120519892.
8) Nicotinate D-ribonucleotide => Deamino-NAD+. ATP + Nicotinate D-ribonucleotide <=> Diphosphate + Deamino-NAD+ (R03005, EC 2.7.7.1, 2.7.7.18). Catalysed by nicotinamide mononucleotide adenylyltransferase: nmnat2 (120514413), 120530835.
9) Deamino-NAD+ => NAD+. ATP + Deamino-NAD+ + L-Glutamine + H2O <=> AMP + Diphosphate + NAD+ + L-Glutamate (R00257, EC 6.3.5.1). Catalysed by NAD+ synthase (glutamine-hydrolysing): nadsyn1 (120525927).

[Ubiquinone biosynthesis, eukaryotes, 4-hydroxybenzoate + polyprenyl-PP => ubiquinone (module M00128, complete in this genome)]
1) 4-Hydroxybenzoate + all-trans-Polyprenyl diphosphate => 4-Hydroxy-3-polyprenylbenzoate. all-trans-Polyprenyl diphosphate + 4-Hydroxybenzoate <=> 4-Hydroxy-3-polyprenylbenzoate + Diphosphate (R05000, EC 2.5.1.39). Catalysed by 4-hydroxybenzoate polyprenyltransferase: coq2 (120532640).
2) 4-Hydroxy-3-polyprenylbenzoate => 3,4-Dihydroxy-5-polyprenylbenzoate. 4-Hydroxy-3-polyprenylbenzoate + 2 Reduced [2Fe-2S] ferredoxin + Oxygen + 2 H+ <=> 3,4-Dihydroxy-5-polyprenylbenzoate + 2 Oxidized [2Fe-2S] ferredoxin + H2O (R08770, EC 1.14.15.45). Catalysed by 4-hydroxy-3-polyprenylbenzoate 5-hydroxylase / 2-methoxy-6-polyprenylphenol 4-hydroxylase: coq6 (120518791).
3) 3,4-Dihydroxy-5-polyprenylbenzoate => 3-Methoxy-4-hydroxy-5-polyprenylbenzoate. 3,4-Dihydroxy-5-polyprenylbenzoate + S-Adenosyl-L-methionine <=> 3-Methoxy-4-hydroxy-5-polyprenylbenzoate + S-Adenosyl-L-homocysteine (R08771, EC 2.1.1.114). Catalysed by polyprenyldihydroxybenzoate methyltransferase / 3-demethylubiquinol 3-O-methyltransferase: coq3 (120525363).
4) 3-Methoxy-4-hydroxy-5-polyprenylbenzoate => 2-Polyprenyl-6-methoxyphenol. 3-Methoxy-4-hydroxy-5-polyprenylbenzoate <=> 2-Polyprenyl-6-methoxyphenol + CO2 (R08772, EC 4.1.1.130). Catalysed by 4-hydroxy-3-methoxy-5-polyprenylbenzoate decarboxylase: coq4 (120542108).
5) 2-Polyprenyl-6-methoxyphenol => 2-Methoxy-6-all-trans-polyprenyl-1,4-benzoquinol. 2-Polyprenyl-6-methoxyphenol + 2 Reduced [2Fe-2S] ferredoxin + Oxygen + 2 H+ <=> 2-Methoxy-6-all-trans-polyprenyl-1,4-benzoquinol + 2 Oxidized [2Fe-2S] ferredoxin + H2O (R13426, EC 1.14.15.46). Catalysed by 4-hydroxy-3-polyprenylbenzoate 5-hydroxylase / 2-methoxy-6-polyprenylphenol 4-hydroxylase: coq6.
6) 2-Methoxy-6-all-trans-polyprenyl-1,4-benzoquinol => 5-Methoxy-2-methyl-3-(all-trans-polyprenyl)benzene-1,4-diol. S-Adenosyl-L-methionine + 2-Methoxy-6-all-trans-polyprenyl-1,4-benzoquinol <=> S-Adenosyl-L-homocysteine + 5-Methoxy-2-methyl-3-(all-trans-polyprenyl)benzene-1,4-diol (R09737, EC 2.1.1.201). Catalysed by 2-methoxy-6-polyprenyl-1,4-benzoquinol methylase: coq5 (120540735).
7) 5-Methoxy-2-methyl-3-(all-trans-polyprenyl)benzene-1,4-diol => 2-Polyprenyl-3-methyl-6-methoxy-1,4-benzoquinone. Reaction R13456. No gene is listed for this step.
8) 2-Polyprenyl-3-methyl-6-methoxy-1,4-benzoquinone => 2-Polyprenyl-3-methyl-5-hydroxy-6-methoxy-1,4-benzoquinone. 2-Polyprenyl-3-methyl-6-methoxy-1,4-benzoquinone + NADH + Oxygen <=> 2-Polyprenyl-3-methyl-5-hydroxy-6-methoxy-1,4-benzoquinone + NAD+ + H2O (R13408, EC 1.14.13.253). Catalysed by 3-demethoxyubiquinone 3-hydroxylase (NADH): coq7 (120542801).
9) 2-Polyprenyl-3-methyl-5-hydroxy-6-methoxy-1,4-benzoquinone => Ubiquinone. 2-Polyprenyl-3-methyl-5-hydroxy-6-methoxy-1,4-benzoquinone + S-Adenosyl-L-methionine <=> Ubiquinone + S-Adenosyl-L-homocysteine (R08781, EC 2.1.1.64). Catalysed by polyprenyldihydroxybenzoate methyltransferase / 3-demethylubiquinol 3-O-methyltransferase: coq3.

[Ascorbate biosynthesis, animals, glucose-1P => ascorbate (module M00129, complete in this genome)]
1) D-Glucose 1-phosphate => UDP-glucose. UTP + D-Glucose 1-phosphate <=> Diphosphate + UDP-glucose (R00289, EC 2.7.7.9). Catalysed by UTP--glucose-1-phosphate uridylyltransferase: ugp2b (120516642), 120539184.
2) UDP-glucose => UDP-glucuronate. UDP-glucose + H2O + 2 NAD+ <=> UDP-glucuronate + 2 NADH + 2 H+ (R00286, EC 1.1.1.22). Catalysed by UDPglucose 6-dehydrogenase: ugdh (120527658), 120542845.
3) UDP-glucuronate => beta-D-Glucuronoside. UDP-glucuronate + ROH <=> UDP + beta-D-Glucuronoside (R01383, EC 2.4.1.17). Catalysed by glucuronosyltransferase: 120524961, 120531020.
4) beta-D-Glucuronoside => D-Glucuronate. H2O + beta-D-Glucuronoside <=> D-Glucuronate + Alcohol (R01478, EC 3.2.1.31). Catalysed by beta-glucuronidase: gusb (120531419).
5) D-Glucuronate => L-Gulonate. L-Gulonate + NADP+ <=> D-Glucuronate + NADPH + H+ (R01481, EC 1.1.1.2). Catalysed by alcohol dehydrogenase (NADP+): akr1a1b (120514627), akr1a1a (120532391).
6) L-Gulonate => L-Gulono-1,4-lactone. L-Gulono-1,4-lactone + H2O <=> L-Gulonate (R02933, EC 3.1.1.17). Catalysed by gluconolactonase: rgn (120523430).
7) L-Gulono-1,4-lactone => Ascorbate. L-Gulono-1,4-lactone + Oxygen <=> L-xylo-Hexulonolactone + Hydrogen peroxide (R03184, EC 1.1.3.8). Catalysed by L-gulonolactone oxidase: 120526381. Then: Ascorbate <=> L-xylo-Hexulonolactone (R00647). Non-enzymatic. Alternatively: L-Gulono-1,4-lactone + Oxygen <=> Ascorbate + Hydrogen peroxide (R10053, EC 1.1.3.8). Catalysed by L-gulonolactone oxidase: 120526381.

[Adenine ribonucleotide biosynthesis, IMP => ADP,ATP (module M00049, complete in this genome)]
1) IMP => N6-(1,2-Dicarboxyethyl)-AMP. GTP + IMP + L-Aspartate <=> GDP + Orthophosphate + N6-(1,2-Dicarboxyethyl)-AMP (R01135, EC 6.3.4.4). Catalysed by adenylosuccinate synthase: adss2 (120516355), 120533778.
2) N6-(1,2-Dicarboxyethyl)-AMP => AMP. N6-(1,2-Dicarboxyethyl)-AMP <=> Fumarate + AMP (R01083, EC 4.3.2.2). Catalysed by adenylosuccinate lyase: adsl (120536786).
3) AMP => ADP. ATP + AMP <=> 2 ADP (R00127, EC 2.7.4.3). Catalysed by adenylate kinase: ak5 (120514195), ak4 (120514569), ak2 (120517314), 120518869, 120523787, 120535088, ak8 (120536015), 120540025; adenylate/nucleoside-diphosphate kinase: ak9 (120525536). Alternatively: Nucleoside triphosphate + AMP <=> NDP + ADP (R00333, EC 2.7.4.10). Catalysed by nucleoside-triphosphate--adenylate kinase: ak3 (120527415).
4) ADP => ATP. ATP + NDP <=> ADP + Nucleoside triphosphate (R00331, EC 2.7.4.6). Catalysed by nucleoside-diphosphate kinase: 120517171, nme7 (120523662), nme6 (120525987), nme4 (120542276), nme3 (120543227); adenylate/nucleoside-diphosphate kinase: ak9.

[Pyrimidine ribonucleotide biosynthesis, UMP => UDP/UTP,CDP/CTP (module M00052, complete in this genome)]
1) UMP <=> UDP. ATP + UMP <=> ADP + UDP (R00158, EC 2.7.4.14). Catalysed by UMP-CMP kinase: cmpk1 (120514439); UMP-CMP kinase 2, mitochondrial: cmpk2 (120526024).
2) UDP <=> UTP. ATP + UDP <=> ADP + UTP (R00156, EC 2.7.4.6). Catalysed by nucleoside-diphosphate kinase: 120517171, nme7, nme6, nme4, nme3; adenylate/nucleoside-diphosphate kinase: ak9.
3) UTP => CTP. ATP + UTP + Ammonia <=> ADP + Orthophosphate + CTP (R00571, EC 6.3.4.2). Catalysed by CTP synthase: 120518102. Alternatively: ATP + UTP + L-Glutamine + H2O <=> ADP + Orthophosphate + CTP + L-Glutamate (R00573, EC 6.3.4.2). Catalysed by CTP synthase: 120518102.
4) CTP <=> CDP. ATP + CDP <=> ADP + CTP (R00570, EC 2.7.4.6). Catalysed by nucleoside-diphosphate kinase: 120517171, nme7, nme6, nme4, nme3; adenylate/nucleoside-diphosphate kinase: ak9.

[C1-unit interconversion, eukaryotes (module M00141, complete in this genome)]
1) Tetrahydrofolate => 5,10-Methylenetetrahydrofolate. 5,10-Methylenetetrahydrofolate + Glycine + H2O <=> Tetrahydrofolate + L-Serine (R00945, EC 2.1.2.1). Catalysed by glycine hydroxymethyltransferase: shmt2 (120524806), shmt1 (120542765).
2) 5,10-Methylenetetrahydrofolate <=> 5,10-Methenyltetrahydrofolate. 5,10-Methylenetetrahydrofolate + NADP+ <=> 5,10-Methenyltetrahydrofolate + NADPH (R01220, EC 1.5.1.5). Catalysed by methylenetetrahydrofolate dehydrogenase (NADP+) / methenyltetrahydrofolate cyclohydrolase / formyltetrahydrofolate synthetase: 120518354. Alternatively: 5,10-Methylenetetrahydrofolate + NAD+ <=> 5,10-Methenyltetrahydrofolate + NADH (R01218, EC 1.5.1.15). Catalysed by methylenetetrahydrofolate dehydrogenase(NAD+) / 5,10-methenyltetrahydrofolate cyclohydrolase: 120527431, mthfd2 (120538870).
3) 5,10-Methenyltetrahydrofolate <=> 10-Formyltetrahydrofolate. 5,10-Methenyltetrahydrofolate + H2O <=> 10-Formyltetrahydrofolate + H+ (R01655, EC 3.5.4.9). Catalysed by methylenetetrahydrofolate dehydrogenase (NADP+) / methenyltetrahydrofolate cyclohydrolase / formyltetrahydrofolate synthetase: 120518354; methylenetetrahydrofolate dehydrogenase(NAD+) / 5,10-methenyltetrahydrofolate cyclohydrolase: 120527431, mthfd2.
4) 10-Formyltetrahydrofolate => Tetrahydrofolate. Tetrahydrofolate + Formate + ATP <=> ADP + Orthophosphate + 10-Formyltetrahydrofolate (R00943, EC 6.3.4.3). Catalysed by methylenetetrahydrofolate dehydrogenase (NADP+) / methenyltetrahydrofolate cyclohydrolase / formyltetrahydrofolate synthetase: 120518354; monofunctional C1-tetrahydrofolate synthase, mitochondrial: mthfd1l (120525476).

[Molybdenum cofactor biosynthesis, GTP => molybdenum cofactor (module M00880, complete in this genome)]
1) GTP => (8S)-3',8-Cyclo-7,8-dihydroguanosine 5'-triphosphate. GTP + S-Adenosyl-L-methionine + Reduced acceptor <=> (8S)-3',8-Cyclo-7,8-dihydroguanosine 5'-triphosphate + 5'-Deoxyadenosine + L-Methionine + Acceptor (R09394, EC 4.1.99.22). Catalysed by GTP 3',8-cyclase / cyclic pyranopterin monophosphate synthase: 120521844, mocs1 (120526391).
2) (8S)-3',8-Cyclo-7,8-dihydroguanosine 5'-triphosphate => Precursor Z. (8S)-3',8-Cyclo-7,8-dihydroguanosine 5'-triphosphate + H2O <=> Precursor Z + Diphosphate (R11372, EC 4.6.1.17). Catalysed by GTP 3',8-cyclase / cyclic pyranopterin monophosphate synthase: 120521844, mocs1.
3) Precursor Z => Molybdopterin. Precursor Z + 2 Thiocarboxy-[sulfur-carrier protein] <=> Molybdopterin + 2 Sulfur-carrier protein (R09395, EC 2.8.1.12). Catalysed by molybdopterin synthase catalytic subunit: 120532480.
4) Molybdopterin => Adenylated molybdopterin. ATP + Molybdopterin <=> Diphosphate + Adenylated molybdopterin (R09726, EC 2.7.7.75). Catalysed by gephyrin: 120519137.
5) Adenylated molybdopterin => Molybdoenzyme molybdenum cofactor. Adenylated molybdopterin + Molybdate <=> Molybdoenzyme molybdenum cofactor + AMP + H2O (R09735, EC 2.10.1.1). Catalysed by gephyrin: 120519137.

[Coenzyme A biosynthesis, pantothenate => CoA (module M00120, complete in this genome)]
1) Pantothenate => D-4'-Phosphopantothenate. Reaction R03018. No gene is listed for this step.
2) D-4'-Phosphopantothenate => (R)-4'-Phosphopantothenoyl-L-cysteine. ATP + D-4'-Phosphopantothenate + L-Cysteine <=> AMP + Diphosphate + (R)-4'-Phosphopantothenoyl-L-cysteine (R04230, EC 6.3.2.51). Catalysed by phosphopantothenate---cysteine ligase (ATP): ppcs (120530965).
3) (R)-4'-Phosphopantothenoyl-L-cysteine => Pantetheine 4'-phosphate. (R)-4'-Phosphopantothenoyl-L-cysteine <=> Pantetheine 4'-phosphate + CO2 (R03269, EC 4.1.1.36). Catalysed by phosphopantothenoylcysteine decarboxylase: ppcdc (120541085).
4) Pantetheine 4'-phosphate => Dephospho-CoA. ATP + Pantetheine 4'-phosphate <=> Diphosphate + Dephospho-CoA (R03035, EC 2.7.7.3). Catalysed by phosphopantetheine adenylyltransferase / dephospho-CoA kinase: coasy (120517509).
5) Dephospho-CoA => CoA. ATP + Dephospho-CoA <=> ADP + CoA (R00130, EC 2.7.1.24). Catalysed by dephospho-CoA kinase: dcakd (120518182); phosphopantetheine adenylyltransferase / dephospho-CoA kinase: coasy.

[Lipoic acid biosynthesis, animals and bacteria, octanoyl-ACP => dihydrolipoyl-H => dihydrolipoyl-E2 (module M00883, complete in this genome)]
1) Octanoyl-[acp] => [Glycine cleavage system H]-N6-octanoyl-L-lysine. Octanoyl-[acp] + Glycine cleavage system H <=> [Glycine cleavage system H]-N6-octanoyl-L-lysine + Acyl-carrier protein (R12428, EC 2.3.1.181). Catalysed by lipoyl(octanoyl) transferase 2: lipt2 (120523925).
2) [Glycine cleavage system H]-N6-octanoyl-L-lysine => Dihydrolipoylprotein. [Glycine cleavage system H]-N6-octanoyl-L-lysine + [Fe-S] cluster scaffold protein carrying a [4Fe-4S]2+ cluster + 2 S-Adenosyl-L-methionine + 2 Reduced [2Fe-2S] ferredoxin + 8 H+ <=> Dihydrolipoylprotein + [Fe-S] cluster scaffold protein + 2 Hydrogen sulfide + 4 Fe2+ + 2 L-Methionine + 2 5'-Deoxyadenosine + 2 Oxidized [2Fe-2S] ferredoxin (R12424, EC 2.8.1.8). Catalysed by lipoyl synthase: lias (120527659).
3) Dihydrolipoylprotein => Enzyme N6-(dihydrolipoyl)lysine. Dihydrolipoylprotein + Lipoyl-carrier protein E2 <=> Glycine cleavage system H + Enzyme N6-(dihydrolipoyl)lysine (R12432, EC 2.3.1.204). Catalysed by lipoyltransferase 1: lipt1 (120523011).

[Glutathione biosynthesis, glutamate => glutathione (module M00118, complete in this genome)]
1) L-Glutamate => gamma-L-Glutamyl-L-cysteine. ATP + L-Glutamate + L-Cysteine <=> ADP + Orthophosphate + gamma-L-Glutamyl-L-cysteine (R00894, EC 6.3.2.2). Catalysed by glutamate---cysteine ligase catalytic subunit: gclc (120516265); glutamate---cysteine ligase regulatory subunit: gclm (120537981).
2) gamma-L-Glutamyl-L-cysteine => Glutathione. ATP + gamma-L-Glutamyl-L-cysteine + Glycine <=> ADP + Orthophosphate + Glutathione (R00497, EC 6.3.2.3). Catalysed by glutathione synthase: 120514318, gss (120514535).

[Heme biosynthesis, plants and bacteria, glutamate => heme (module M00121, partly present)]
1) L-Glutamate => L-Glutamyl-tRNA(Glu). tRNA(Glu) + L-Glutamate + ATP <=> L-Glutamyl-tRNA(Glu) + Diphosphate + AMP (R05578, EC 6.1.1.17). Catalysed by glutamyl-tRNA synthetase: ears2 (120542583); bifunctional glutamyl/prolyl-tRNA synthetase: eprs1 (120525751).
2) L-Glutamyl-tRNA(Glu) => (S)-4-Amino-5-oxopentanoate. Reaction R04109. No gene is listed for this step.
3) (S)-4-Amino-5-oxopentanoate => 5-Aminolevulinate. Reaction R02272. No gene is listed for this step.
4) 5-Aminolevulinate => Porphobilinogen. 2 5-Aminolevulinate <=> Porphobilinogen + 2 H2O (R00036, EC 4.2.1.24). Catalysed by porphobilinogen synthase: alad (120541994).
5) Porphobilinogen => Hydroxymethylbilane. Reaction R00084. No gene is listed for this step.
6) Hydroxymethylbilane => Uroporphyrinogen III. Hydroxymethylbilane <=> Uroporphyrinogen III + H2O (R03165, EC 4.2.1.75). Catalysed by uroporphyrinogen-III synthase: uros (120539656).
7) Uroporphyrinogen III => Coproporphyrinogen III. Uroporphyrinogen III <=> Coproporphyrinogen III + 4 CO2 (R03197, EC 4.1.1.37). Catalysed by uroporphyrinogen decarboxylase: urod (120543509).
8) Coproporphyrinogen III => Protoporphyrinogen IX. Coproporphyrinogen III + Oxygen <=> Protoporphyrinogen IX + 2 CO2 + 2 H2O (R03220, EC 1.3.3.3). Catalysed by coproporphyrinogen III oxidase: cpox (120523667).
9) Protoporphyrinogen IX => Protoporphyrin. Protoporphyrinogen IX + 3 Oxygen <=> Protoporphyrin + 3 Hydrogen peroxide (R03222, EC 1.3.3.4). Catalysed by protoporphyrinogen/coproporphyrinogen III oxidase: ppox (120540160).
10) Protoporphyrin => Heme. Protoporphyrin + Fe2+ <=> Heme + 2 H+ (R00310, EC 4.98.1.1). Catalysed by protoporphyrin/coproporphyrin ferrochelatase: fech (120527250).

[De novo pyrimidine biosynthesis, glutamine (+ PRPP) => UMP (module M00051, partly present)]
1) L-Glutamine => Carbamoyl phosphate. 2 ATP + L-Glutamine + HCO3- + H2O <=> 2 ADP + Orthophosphate + L-Glutamate + Carbamoyl phosphate (R00575, EC 6.3.5.5). Catalysed by carbamoyl-phosphate synthase / aspartate carbamoyltransferase / dihydroorotase: cad (120526095).
2) Carbamoyl phosphate => N-Carbamoyl-L-aspartate. Carbamoyl phosphate + L-Aspartate <=> Orthophosphate + N-Carbamoyl-L-aspartate (R01397, EC 2.1.3.2). Catalysed by carbamoyl-phosphate synthase / aspartate carbamoyltransferase / dihydroorotase: cad.
3) N-Carbamoyl-L-aspartate => (S)-Dihydroorotate. (S)-Dihydroorotate + H2O <=> N-Carbamoyl-L-aspartate (R01993, EC 3.5.2.3). Catalysed by carbamoyl-phosphate synthase / aspartate carbamoyltransferase / dihydroorotase: cad.
4) (S)-Dihydroorotate => Orotate. (S)-Dihydroorotate + Quinone <=> Orotate + Hydroquinone (R01868, EC 1.3.5.2). Catalysed by dihydroorotate dehydrogenase: dhodh (120535442).
5) Orotate + 5-Phospho-alpha-D-ribose 1-diphosphate => Orotidine 5'-phosphate. Orotidine 5'-phosphate + Diphosphate <=> Orotate + 5-Phospho-alpha-D-ribose 1-diphosphate (R01870, EC 2.4.2.10). Catalysed by uridine monophosphate synthetase: umps (120531731).
6) Orotidine 5'-phosphate => UMP. Orotidine 5'-phosphate <=> UMP + CO2 (R00965, EC 4.1.1.23). Catalysed by uridine monophosphate synthetase: umps.

[NAD biosynthesis, aspartate => quinolinate => NAD (module M00115, partly present)]
1) L-Aspartate => Iminoaspartate. L-Aspartate + NAD+ <=> Iminoaspartate + NADH + H+ (R07410, EC 1.4.1.21). Catalysed by aspartate dehydrogenase: aspdh (120543168). Alternatively: L-Aspartate + NADP+ <=> Iminoaspartate + NADPH + H+ (R07407, EC 1.4.1.21). Catalysed by aspartate dehydrogenase: aspdh.
2) Iminoaspartate => Quinolinate. Reaction R04292. No gene is listed for this step.
3) Quinolinate => Nicotinate D-ribonucleotide. Reaction R03348 (120519892), as in step 7 of module M00912.
4) Nicotinate D-ribonucleotide => Deamino-NAD+. Reaction R03005 (nmnat2, 120530835), as in step 8 of module M00912.
5) Deamino-NAD+ => NAD+. Reaction R00257 (nadsyn1), as in step 9 of module M00912.

[Heme biosynthesis, bacteria, glutamyl-tRNA => coproporphyrin III => heme (module M00926, partly present)]
1) L-Glutamyl-tRNA(Glu) => (S)-4-Amino-5-oxopentanoate. Reaction R04109. No gene is listed for this step.
2) (S)-4-Amino-5-oxopentanoate => 5-Aminolevulinate. Reaction R02272. No gene is listed for this step.
3) 5-Aminolevulinate => Porphobilinogen. Reaction R00036 (alad), as in step 4 of module M00121.
4) Porphobilinogen => Hydroxymethylbilane. Reaction R00084. No gene is listed for this step.
5) Hydroxymethylbilane => Uroporphyrinogen III. Reaction R03165 (uros), as in step 6 of module M00121.
6) Uroporphyrinogen III => Coproporphyrinogen III. Reaction R03197 (urod), as in step 7 of module M00121.
7) Coproporphyrinogen III => Coproporphyrin III. Coproporphyrinogen III + 3 Oxygen <=> Coproporphyrin III + 3 Hydrogen peroxide (R04178, EC 1.3.3.15). Catalysed by protoporphyrinogen/coproporphyrinogen III oxidase: ppox.
8) Coproporphyrin III => Fe-coproporphyrin III. Fe-coproporphyrin III + 2 H+ <=> Coproporphyrin III + Fe2+ (R11329, EC 4.99.1.9). Catalysed by protoporphyrin/coproporphyrin ferrochelatase: fech.
9) Fe-coproporphyrin III => Heme. Reaction R11522. No gene is listed for this step.

[Lipoic acid biosynthesis, plants and bacteria, octanoyl-ACP => dihydrolipoyl-E2/H (module M00881, partly present)]
1) Octanoyl-[acp] => [Lipoyl-carrier protein E2]-N6-octanoyl-L-lysine. Octanoyl-[acp] + Lipoyl-carrier protein E2 <=> [Lipoyl-carrier protein E2]-N6-octanoyl-L-lysine + Acyl-carrier protein (R12427, EC 2.3.1.181). Catalysed by lipoyltransferase 1: lipt1.
2) [Lipoyl-carrier protein E2]-N6-octanoyl-L-lysine => Enzyme N6-(dihydrolipoyl)lysine. [Lipoyl-carrier protein E2]-N6-octanoyl-L-lysine + [Fe-S] cluster scaffold protein carrying a [4Fe-4S]2+ cluster + 2 S-Adenosyl-L-methionine + 2 Reduced [2Fe-2S] ferredoxin + 8 H+ <=> Enzyme N6-(dihydrolipoyl)lysine + [Fe-S] cluster scaffold protein + 2 Hydrogen sulfide + 4 Fe2+ + 2 L-Methionine + 2 5'-Deoxyadenosine + 2 Oxidized [2Fe-2S] ferredoxin (R12423, EC 2.8.1.8). Catalysed by lipoyl synthase: lias.
3) From the substrate of step 1: Octanoyl-[acp] => [Glycine cleavage system H]-N6-octanoyl-L-lysine. Reaction R12428 (lipt2), as in step 1 of module M00883.
4) [Glycine cleavage system H]-N6-octanoyl-L-lysine => Dihydrolipoylprotein. Reaction R12424 (lias), as in step 2 of module M00883.

[Further reactions]
- Malonyl-[acp] methyl ester => 3-Ketoglutaryl-[acp] methyl ester. Malonyl-[acp] methyl ester + Malonyl-[acyl-carrier protein] <=> 3-Ketoglutaryl-[acp] methyl ester + CO2 + Acyl-carrier protein (R10115, EC 2.3.1.179). Catalysed by 3-oxoacyl-[acyl-carrier-protein] synthase II: oxsm (120516175).
- Glutaryl-[acp] methyl ester => 3-Ketopimeloyl-[acp] methyl ester. Glutaryl-[acp] methyl ester + Malonyl-[acyl-carrier protein] <=> 3-Ketopimeloyl-[acp] methyl ester + CO2 + Acyl-carrier protein (R10119, EC 2.3.1.179). Catalysed by 3-oxoacyl-[acyl-carrier-protein] synthase II: oxsm.
- Riboflavin => FMN. ATP + Riboflavin <=> ADP + FMN (R00549, EC 2.7.1.26). Catalysed by riboflavin kinase: rfk (120527359).
- FMN => FAD. ATP + FMN <=> Diphosphate + FAD (R00161, EC 2.7.7.2). Catalysed by FAD synthetase: flad1 (120528078).
- 5-Methoxy-2-methyl-3-(all-trans-polyprenyl)benzene-1,4-diol => 3-Demethylubiquinol. 5-Methoxy-2-methyl-3-(all-trans-polyprenyl)benzene-1,4-diol + Reduced acceptor + Oxygen <=> 3-Demethylubiquinol + Acceptor + H2O (R12067, EC 1.14.99.60). Catalysed by 3-demethoxyubiquinol 3-hydroxylase: coq7.
- Cob(II)yrinate a,c diamide => Adenosyl cobyrinate a,c diamide. 2 ATP + 2 Cob(II)yrinate a,c diamide + [Reduced NADPH---hemoprotein reductase] <=> 2 Triphosphate + 2 Adenosyl cobyrinate a,c diamide + [Oxidized NADPH---hemoprotein reductase] (R12184, EC 2.5.1.17). Catalysed by cob(I)alamin adenosyltransferase: mmab (120540770).
- D-Fructose 6-phosphate => D-Mannose 6-phosphate. D-Mannose 6-phosphate <=> D-Fructose 6-phosphate (R00772, EC 5.3.1.8). Catalysed by mannose-6-phosphate isomerase: mpi (120541446).
- D-Mannose 6-phosphate <=> D-Mannose 1-phosphate (R01818, EC 5.4.2.8). Catalysed by phosphomannomutase: pmm1 (120536909), pmm2 (120542006).
- D-Mannose 1-phosphate => GDP-mannose. GTP + D-Mannose 1-phosphate <=> Diphosphate + GDP-mannose (R00885, EC 2.7.7.13). Catalysed by mannose-1-phosphate guanylyltransferase: gmppaa (120531722), gmppb (120540244).
- Glycine => 5-Aminolevulinate. Succinyl-CoA + Glycine <=> 5-Aminolevulinate + CoA + CO2 (R00830, EC 2.3.1.37). Catalysed by 5-aminolevulinate synthase: alas1 (120540247), 120542955.
- Dihydropteroate => Dihydrofolate. ATP + Dihydropteroate + L-Glutamate <=> ADP + Orthophosphate + Dihydrofolate (R02237, EC 6.3.2.17). Catalysed by folylpolyglutamate synthase: fpgs (120535090).
- Dihydrofolate <=> Tetrahydrofolate. Tetrahydrofolate + NAD+ <=> Dihydrofolate + NADH + H+ (R00936, EC 1.5.1.3). Catalysed by dihydrofolate reductase: dhfr (120532842), zgc:153031 (120534215).
- Dihydrofolate <=> Tetrahydrofolate. Tetrahydrofolate + NADP+ <=> Dihydrofolate + NADPH + H+ (R00939, EC 1.5.1.3). Catalysed by dihydrofolate reductase: dhfr, zgc:153031.
- 2-Oxo-3-hydroxy-4-phosphobutanoate <=> O-Phospho-4-hydroxy-L-threonine. O-Phospho-4-hydroxy-L-threonine + 2-Oxoglutarate <=> 2-Oxo-3-hydroxy-4-phosphobutanoate + L-Glutamate (R05085, EC 2.6.1.52). Catalysed by phosphoserine aminotransferase: psat1 (120527307).
- Pyridoxine phosphate => Pyridoxal phosphate. Pyridoxine phosphate + Oxygen <=> Hydrogen peroxide + Pyridoxal phosphate (R00278, EC 1.4.3.5). Catalysed by pyridoxamine 5'-phosphate oxidase: pnpo (120517651).
- Thiamin monophosphate => Thiamine. Thiamin monophosphate + H2O <=> Thiamine + Orthophosphate (R02135, EC 3.1.3.1). Catalysed by alkaline phosphatase: alpl (120530912), 120536792, 120537410, alp3 (120539996), alpi.1 (120540408).
- Thiamine => Thiamin diphosphate. ATP + Thiamine <=> AMP + Thiamin diphosphate (R00619, EC 2.7.6.2). Catalysed by thiamine pyrophosphokinase: tpk1 (120529481).
- L-Valine <=> 3-Methyl-2-oxobutanoic acid. L-Valine + 2-Oxoglutarate <=> 3-Methyl-2-oxobutanoic acid + L-Glutamate (R01214, EC 2.6.1.42). Catalysed by branched-chain amino acid aminotransferase: bcat1 (120534197), bcat2 (120541911).
- 3-Aminopropanal => beta-Alanine. 3-Aminopropanal + NAD+ + H2O <=> beta-Alanine + NADH + H+ (R00904, EC 1.2.1.3). Catalysed by aldehyde dehydrogenase (NAD+): 120531570, 120531571, 120540983, aldh16a1 (120541881).
- 7,8-Dihydroneopterin 3'-triphosphate => 7,8-Dihydroneopterin. 7,8-Dihydroneopterin 3'-triphosphate + 3 H2O <=> 7,8-Dihydroneopterin + 3 Orthophosphate (R04620, EC 3.1.3.1). Catalysed by alkaline phosphatase: alpl, 120536792, 120537410, alp3, alpi.1.
- Phylloquinol => Vitamin K1 epoxide. Gla protein + Vitamin K1 epoxide + H2O <=> Gla protein precursor + Phylloquinol + CO2 + Oxygen (R05144, EC 4.1.1.90). Catalysed by vitamin K-dependent gamma-carboxylase: ggcx (120539376).
- Vitamin K1 epoxide => Phylloquinone. Phylloquinone + Oxidized dithiothreitol + H2O <=> Vitamin K1 epoxide + Dithiothreitol (R03511, EC 1.17.4.4). Catalysed by vitamin-K-epoxide reductase (warfarin-sensitive): vkorc1 (120519621), vkorc1l1 (120531418).
- Phylloquinone => Phylloquinol. Phylloquinone + NADH + H+ <=> Phylloquinol + NAD+ (R03816, EC 1.6.5.2). Catalysed by NAD(P)H dehydrogenase (quinone): nqo1 (120535543).
- Heme O => Heme A. Heme O + H2O + 2 Acceptor <=> Heme A + 2 Reduced acceptor (R07412, EC 1.17.99.9). Catalysed by heme a synthase: cox15 (120542516).
- GTP => 7,8-Dihydroneopterin 3'-triphosphate. GTP + H2O <=> 7,8-Dihydroneopterin 3'-triphosphate + Formate (R00424, EC 3.5.4.16). Catalysed by GTP cyclohydrolase IA: gch2 (120516805), gch1 (120518486).
- 7,8-Dihydroneopterin 3'-triphosphate => 6-Pyruvoyltetrahydropterin. 7,8-Dihydroneopterin 3'-triphosphate <=> 6-Pyruvoyltetrahydropterin + Triphosphate (R04286, EC 4.2.3.12). Catalysed by 6-pyruvoyltetrahydropterin/6-carboxytetrahydropterin synthase: pts (120517388).
- 6-Pyruvoyltetrahydropterin => Tetrahydrobiopterin. Tetrahydrobiopterin + 2 NADP+ <=> 6-Pyruvoyltetrahydropterin + 2 NADPH + 2 H+ (R08208, EC 1.1.1.153). Catalysed by sepiapterin reductase: 120532738.
- Menaquinol => 2,3-Epoxymenaquinone. 2,3-Epoxymenaquinone + Gla protein + H2O <=> Menaquinol + Gla protein precursor + CO2 + Oxygen (R09991, EC 4.1.1.90). Catalysed by vitamin K-dependent gamma-carboxylase: ggcx.
- 2,3-Epoxymenaquinone => Menaquinone. 2,3-Epoxymenaquinone + Dithiothreitol <=> Menaquinone + Oxidized dithiothreitol + H2O (R09992, EC 1.17.4.4). Catalysed by vitamin-K-epoxide reductase (warfarin-sensitive): vkorc1, vkorc1l1.
- Menaquinone => Menaquinol. Menaquinone + H+ + NADH <=> Menaquinol + NAD+ (R02964, EC 1.6.5.2). Catalysed by NAD(P)H dehydrogenase (quinone): nqo1.
- NAD+ => NADP+. ATP + NAD+ <=> ADP + NADP+ (R00104, EC 2.7.1.23). Catalysed by NAD+ kinase: nadk2 (120527291), nadka (120531046), nadkb (120533966).
- Dihydrofolate <=> Folate. Dihydrofolate + NAD+ <=> Folate + NADH + H+ (R02235, EC 1.5.1.3). Catalysed by dihydrofolate reductase: dhfr, zgc:153031.
- Folate => Tetrahydrofolate. Tetrahydrofolate + 2 NAD+ <=> Folate + 2 NADH + 2 H+ (R00937, EC 1.5.1.3). Catalysed by dihydrofolate reductase: dhfr, zgc:153031.
- Tetrahydrofolate <=> THF-L-glutamate. ATP + Tetrahydrofolate + L-Glutamate <=> ADP + Orthophosphate + THF-L-glutamate (R00942, EC 6.3.2.17). Catalysed by folylpolyglutamate synthase: fpgs.
- Folate => Tetrahydrofolate. Tetrahydrofolate + 2 NADP+ <=> Folate + 2 NADPH + 2 H+ (R00940, EC 1.5.1.3). Catalysed by dihydrofolate reductase: dhfr, zgc:153031.
- Dihydrofolate <=> Folate. Dihydrofolate + NADP+ <=> Folate + NADPH + H+ (R02236, EC 1.5.1.3). Catalysed by dihydrofolate reductase: dhfr, zgc:153031.
- Enzyme N6-(dihydrolipoyl)lysine <=> Enzyme N6-(lipoyl)lysine. Enzyme N6-(dihydrolipoyl)lysine + NAD+ <=> Enzyme N6-(lipoyl)lysine + NADH + H+ (R07618, EC 1.8.1.4). Catalysed by dihydrolipoyl dehydrogenase: dldh (120533962).
- beta-Carotene => Retinal. beta-Carotene + Oxygen <=> 2 Retinal (R00032, EC 1.13.11.63). Catalysed by beta-carotene 15,15'-dioxygenase: bco1l (120535467), 120535468.
- Pyridoxal <=> Pyridoxal phosphate. Pyridoxal phosphate + H2O <=> Pyridoxal + Orthophosphate (R00173, EC 3.1.3.74). Catalysed by pyridoxal phosphatase: 120532549; pyridoxal phosphate phosphatase PHOSPHO2: phospho2 (120531820).
- Pyridoxal <=> Pyridoxal phosphate. ATP + Pyridoxal <=> ADP + Pyridoxal phosphate (R00174, EC 2.7.1.35). Catalysed by pyridoxine kinase: pdxka (120523074).
- L-Methionine => S-Adenosyl-L-methionine. Orthophosphate + Diphosphate + S-Adenosyl-L-methionine <=> ATP + L-Methionine + H2O (R00177, EC 2.5.1.6). Catalysed by S-adenosylmethionine synthetase: 120521513, mat2al (120532623), mat2ab (120538950), 120542872.
- Nicotinate => Nicotinate D-ribonucleotide. Nicotinate D-ribonucleotide + Diphosphate + ADP + Orthophosphate <=> Nicotinate + 5-Phospho-alpha-D-ribose 1-diphosphate + ATP + H2O + H+ (R01724, EC 6.3.4.21). Catalysed by nicotinate phosphoribosyltransferase: naprt (120529700).
- Cob(I)alamin => Cobamide coenzyme. ATP + Cob(I)alamin <=> Triphosphate + Cobamide coenzyme (R01492, EC 2.5.1.17). Catalysed by cob(I)alamin adenosyltransferase: mmab.
- Pyridoxine <=> Pyridoxine phosphate. ATP + Pyridoxine <=> ADP + Pyridoxine phosphate (R01909, EC 2.7.1.35). Catalysed by pyridoxine kinase: pdxka.
- Pyridoxine <=> Pyridoxine phosphate. Pyridoxine + Orthophosphate <=> Pyridoxine phosphate + H2O (R01911, EC 3.1.3.74). Catalysed by pyridoxal phosphatase: 120532549; pyridoxal phosphate phosphatase PHOSPHO2: phospho2.
- Retinol <=> Retinal. Retinol + NAD+ <=> Retinal + NADH + H+ (R02124, EC 1.1.1.105). Catalysed by all-trans-retinol dehydrogenase (NAD+): sdr16c5b (120530234).
- 3-(4-Hydroxyphenyl)pyruvate => Homogentisate. 3-(4-Hydroxyphenyl)pyruvate + Oxygen <=> Homogentisate + CO2 (R02521, EC 1.13.11.27). Catalysed by 4-hydroxyphenylpyruvate dioxygenase: hpda (120531415), hpdb (120541229).
- L-Cysteine => [Enzyme]-S-sulfanylcysteine. [Enzyme]-cysteine + L-Cysteine <=> [Enzyme]-S-sulfanylcysteine + L-Alanine (R07460, EC 2.8.1.7). Catalysed by cysteine desulfurase: nfs1 (120514467).
- Retinol <=> Retinal. Retinol + NADP+ <=> Retinal + NADPH + H+ (R08379, EC 1.1.1.300). Catalysed by short-chain dehydrogenase/reductase 3: dhrs3b (120530803); retinol dehydrogenase 12: rdh12 (120518834), zgc:112332 (120529480), si:dkey-73n8.3 (120529483); retinol dehydrogenase 13: 120516983.
- 7,8-Dihydrobiopterin => Tetrahydrobiopterin. Tetrahydrobiopterin + NADP+ <=> 7,8-Dihydrobiopterin + NADPH + H+ (R11765, EC 1.5.1.3). Catalysed by dihydrofolate reductase: dhfr, zgc:153031.
- THF-polyglutamate <=> THF-polyglutamate. ATP + THF-polyglutamate(n) + L-Glutamate <=> ADP + Orthophosphate + THF-polyglutamate(n+1) (R04241, EC 6.3.2.17). Catalysed by folylpolyglutamate synthase: fpgs.
- THF-polyglutamate => Tetrahydrofolate. THF-polyglutamate + (n-1) H2O <=> Tetrahydrofolate + (n-1) L-Glutamate (R04242, EC 3.4.19.9). Catalysed by gamma-glutamyl hydrolase: zgc:171566 (120541518).

[Modules complete in this genome]
- Ubiquinone biosynthesis, eukaryotes, 4-hydroxybenzoate + polyprenyl-PP => ubiquinone (M00128)
- Ascorbate biosynthesis, animals, glucose-1P => ascorbate (M00129)
- Adenine ribonucleotide biosynthesis, IMP => ADP,ATP (M00049)
- Pyrimidine ribonucleotide biosynthesis, UMP => UDP/UTP,CDP/CTP (M00052)
- C1-unit interconversion, eukaryotes (M00141)
- Glutathione biosynthesis, glutamate => glutathione (M00118)
- Coenzyme A biosynthesis, pantothenate => CoA (M00120)
- Tetrahydrobiopterin biosynthesis, GTP => BH4 (M00842)
- Lipoic acid biosynthesis, eukaryotes, octanoyl-ACP => dihydrolipoyl-H (M00882)
- Lipoic acid biosynthesis, animals and bacteria, octanoyl-ACP => dihydrolipoyl-H => dihydrolipoyl-E2 (M00883)
- Molybdenum cofactor biosynthesis, GTP => molybdenum cofactor (M00880)
- NAD biosynthesis, tryptophan => quinolinate => NAD (M00912)
